One subsystem of EMBL GEMs Rhodococcus fascians D188, a genome-scale metabolic model of Rhodococcus fascians D188: 19 reactions and 25 genes.
The model file names no subsystems; reactions are grouped by the subsystem or pathway that their identifiers have in BiGG, VMH, KEGG or MetaCyc, so a group may be only a fragment of its pathway.

1. 3-deoxy-D-arabino-heptulosonate 7-phosphate synthetase, EC 2.5.1.54
   D-Erythrose 4-phosphate + H2O + Phosphoenolpyruvate -> 2-Dehydro-3-deoxy-D-arabino-heptonate 7-phosphate + Phosphate  (cytosol)
   Genes: J2S65_RS19520 [WP_027497364_1] or WP_032365876.1

2. 3-dehydroquinate synthase, EC 4.2.3.4
   2-Dehydro-3-deoxy-D-arabino-heptonate 7-phosphate -> 3-Dehydroquinate + Phosphate  (cytosol)
   Genes: WP_027495749.1 or aroB [WP_027496975_1]

3. 3-dehydroquinate dehydratase, irreversible, EC 4.2.1.10
   3-Dehydroquinate -> 3-Dehydroshikimate + H2O  (cytosol)
   Genes: WP_032381310.1

4. Shikimate dehydrogenase, EC 1.1.1.282
   3-Dehydroshikimate + H+ + NADPH <-> NADP+ + Shikimate  (cytosol)
   Genes: WP_032382089.1 or WP_032382737.1 or WP_032383705.1

5. Shikimate kinase, EC 2.7.1.71
   ATP + Shikimate -> ADP + H+ + Shikimate 5-phosphate  (cytosol)
   Genes: J2S65_RS17290 [WP_027496974_1]

6. 3-phosphoshikimate 1-carboxyvinyltransferase, EC 2.5.1.19
   Phosphoenolpyruvate + Shikimate 5-phosphate <-> 5-O-(1-Carboxyvinyl)-3-phosphoshikimate + Phosphate  (cytosol)
   Genes: WP_032383480.1

7. Chorismate synthase, EC 4.2.3.5
   5-O-(1-Carboxyvinyl)-3-phosphoshikimate -> Chorismate + Phosphate  (cytosol)
   Genes: WP_027496973.1

8. Anthranilate synthase, EC 4.1.3.27
   Chorismate + L-Glutamine -> Anthranilate + L-Glutamate + H+ + Pyruvate  (cytosol)
   Genes: WP_027497282.1

9. Anthranilate phosphoribosyltransferase, EC 2.4.2.18
   Anthranilate + 5-Phospho-alpha-D-ribose 1-diphosphate -> Diphosphate + N-(5-Phospho-D-ribosyl)anthranilate  (cytosol)
   Genes: WP_032382809.1

10. Phosphoribosylanthranilate isomerase (irreversible), EC 5.3.1.24
   N-(5-Phospho-D-ribosyl)anthranilate -> 1-(2-Carboxyphenylamino)-1-deoxy-D-ribulose 5-phosphate  (cytosol)
   Genes: priA [WP_032370327_1]

11. Indole-3-glycerol-phosphate synthase, EC 4.1.1.48
   1-(2-Carboxyphenylamino)-1-deoxy-D-ribulose 5-phosphate + H+ -> C'-(3-Indolyl)-glycerol 3-phosphate + CO2 + H2O  (cytosol)
   Genes: WP_032382939.1

12. Tryptophan synthase (indoleglycerol phosphate), EC 4.2.1.20
   C'-(3-Indolyl)-glycerol 3-phosphate + L-Serine -> Glyceraldehyde 3-phosphate + H2O + L-Tryptophan  (cytosol)
   Genes: WP_032382845.1 and WP_045841352.1

13. Tryptophan synthase (indoleglycerol phosphate), EC 4.2.1.20
   C'-(3-Indolyl)-glycerol 3-phosphate -> Glyceraldehyde 3-phosphate + Indole  (cytosol)
   Genes: WP_032382845.1 and WP_045841352.1

14. Tryptophan synthase (indole), EC 4.2.1.20
   Indole + L-Serine -> H2O + L-Tryptophan  (cytosol)
   Genes: WP_032382845.1 and WP_045841352.1

15. Phenylalanine transaminase, EC 2.6.1.9
   2-Oxoglutarate + L-Phenylalanine <-> L-Glutamate + Phenylpyruvate  (cytosol)
   Genes: WP_032381366.1 or WP_032382391.1 or WP_032382747.1 or WP_032383041.1 or WP_080730025.1

16. Tyrosine transaminase, EC 2.6.1.1, 2.6.1.5, 2.6.1.57
   2-Oxoglutarate + L-Tyrosine <-> 3-(4-Hydroxyphenyl)pyruvate + L-Glutamate  (cytosol)
   Genes: WP_032381366.1 or WP_032382391.1 or WP_032382747.1 or WP_032383041.1

17. Chorismate mutase, EC 5.4.99.5
   Chorismate -> Prephenate  (cytosol)
   Genes: WP_052055028.1

18. Prephenate dehydrogenase, EC 1.3.1.12
   NAD+ + Prephenate -> 3-(4-Hydroxyphenyl)pyruvate + CO2 + NADH  (cytosol)
   Genes: WP_032384251.1 or WP_052055028.1

19. Prephenate dehydratase, EC 4.2.1.91
   H+ + Prephenate -> CO2 + H2O + Phenylpyruvate  (cytosol)
   Genes: WP_032374194.1

Subsystem: Tyrosine, Tryptophan, and Phenylalanine Metabolism